Aminosugar metabolism in Bacillus amyloliquefaciens DSM7
Subsystem of AGORA2 Bacillus amyloliquefaciens DSM7, a genome-scale metabolic model of Bacillus amyloliquefaciens DSM7, version 2.01. It holds 13 reactions and 15 genes.

- N-acetyl-D-glucosamine 6-phosphate(2-) ⇌ N-Acetyl-D-glucosamine 1-phosphate in the cytosol. Phosphoacetylglucosamine Mutase (EC 5.4.2.3), encoded by g.2986.peg.1483.
- N-Acetyl-D-glucosamine 1-phosphate + H+ + UTP → Diphosphate + UDP-N-acetyl-alpha-D-glucosamine(2-) in the cytosol. UDP-N-Acetylglucosamine Diphosphorylase (EC 2.7.7.23), encoded by 692420.6.54_5_4.peg.
- UDP-N-acetyl-alpha-D-glucosamine(2-) ⇌ UDP-N-acetyl-D-mannosamine in the cytosol. UDP-N-acetylglucosamine 2-epimerase (EC 5.1.3.14), encoded by g.2986.peg.2948.
- UDP-N-acetyl-D-mannosamine + Undecaprenyl diphospho N-acetyl-glucosamine ⇌ N-Acetyl-beta-D-mannosaminyl-1,4-N-acetyl-D- glucosaminyldiphosphoundecaprenol + H+ + UDP in the cytosol. beta-1,4-N-acetylmannosaminyltransferase (EC 2.4.1.187), encoded by g.2986.peg.2779.
- H2O + UDP-N-acetyl-alpha-D-glucosamine(2-) ⇌ N-acetyl-D-mannosamine + H+ + UDP in the cytosol. UDP-N-acetyl-D-glucosamine 2-epimerase (Hydrolysis) (EC 3.2.1.183, 5.1.3.14, 5.1.3.7), encoded by g.2986.peg.2948.
- N-acetyl-D-mannosamine + H2O + Phosphoenolpyruvate → N-acetylneuraminate + phosphate in the cytosol. N-acetylneuraminate synthase (EC 2.5.1.56, 4.1.3.19), encoded by g.2986.peg.3429.
- UDP-N-acetyl-alpha-D-glucosamine(2-) ⇌ UDP-N-acetyl-D-galactosamine(2-) in the cytosol. UDP-N-Acetylglucosamine 4-Epimerase (EC 5.1.3.7), encoded by g.2986.peg.3320 or g.2986.peg.3792.
- Phosphoenolpyruvate + UDP-N-acetyl-alpha-D-glucosamine(2-) ⇌ phosphate + UDP-N-acetyl-3-O-(1-carboxyvinyl)-D-glucosamine in the cytosol. UDP-N-acetylglucosamine 1-carboxyvinyltransferase (EC 2.5.1.7), encoded by g.2986.peg.3913 or g.2986.peg.3075.
- N-acetyl-D-glucosamine 6-phosphate(2-) + H2O → Acetate + D-Glucosamine 6-phosphate in the cytosol. N-Acetylglucosamine-6-Phosphate Deacetylase (EC 3.5.1.25), encoded by g.2986.peg.2679.
- D-Glucosamine 6-phosphate + H2O → D-Fructose 6-phosphate + Ammonium in the cytosol. Glucosamine-6-Phosphate Deaminase (EC 3.5.99.6), encoded by g.2986.peg.2535 or g.2986.peg.2186.
- D-Fructose 6-phosphate + L-glutamine → D-Glucosamine 6-phosphate + L-glutamate in the cytosol. Glutamine-Fructose-6-Phosphate Transaminase (EC 2.6.1.16), encoded by 692420.6.195.peg.
- N,N-diacetylchitobiose + H2O ⇌ 2 N-acetyl-D-glucosamine in the cytosol. Hexosaminidase (EC 3.2.1.52), encoded by g.2986.peg.151.
- CDPglucose → CDP-4-dehydro-6-deoxy-D-glucose + H2O in the cytosol. CDPglucose 4,6-hydro-lyase (EC 4.2.1.45), encoded by g.2986.peg.3895.